One subsystem of AGORA2 Bacillus cereus HuB13 1, a genome-scale metabolic model of Bacillus cereus HuB13 1, version 2.01: 18 reactions and 29 genes.

1. L-aspartate oxidase, EC 1.4.3.16
   L-aspartate + H2O + O2 -> Hydrogen peroxide + Ammonium + Oxaloacetate  (cytosol)
   Genes: WP_001138529.1 or IGG_RS25755

2. L-aspartate oxidase, EC 1.4.3.16
   L-aspartate + Fumarate -> H+ + Iminoaspartate + Succinate  (cytosol)

3. quinolinate synthase, EC 4.1.99.-
   Dihydroxyacetone phosphate + Iminoaspartate -> 2 H2O + phosphate + quinolinate(2-)  (cytosol)
   Genes: 1053208.3.5495.peg

4. Nicotinate-Nucleotide Diphosphorylase (Carboxylating), EC 2.4.2.19
   2 H+ + 5-Phospho-alpha-D-ribose 1-diphosphate + quinolinate(2-) -> CO2 + Nicotinate D-ribonucleotide + Diphosphate  (cytosol)
   Genes: 1053208.3.5496.peg

5. Nicotinate-Nucleotide Adenylyltransferase, EC 2.7.7.1, 2.7.7.18
   ATP + H+ + Nicotinate D-ribonucleotide -> Deamino-NAD+ + Diphosphate  (cytosol)
   Genes: 1053208.3.5398_4.peg

6. NAD synthase (nh3), EC 6.3.1.5, 6.3.5.1
   ATP + Deamino-NAD+ + Ammonium -> AMP + H+ + NAD+ + Diphosphate  (cytosol)
   Genes: 1053208.3.2266.peg

7. Nicotinate-nucleotide dimethylbenzimidazole phosphoribosyltransferase, EC 2.4.2.21
   5,6-Dimethylbenzimidazole + Nicotinate D-ribonucleotide -> N1-(5-Phospho-alpha-D-ribosyl)-5,6-dimethylbenzimidazole + H+ + Nicotinate  (cytosol)

8. NAPRTase, EC 2.4.2.11
   H+ + Nicotinate + 5-Phospho-alpha-D-ribose 1-diphosphate -> Nicotinate D-ribonucleotide + Diphosphate  (cytosol)
   Genes: WP_000658370.1 or IGG_RS27040 or IGG_RS01295 or WP_000150184.1

9. Nicotinate D-Ribonucleotide Phosphohydrolase, EC 3.1.3.-, 3.1.3.5
   H2O + Nicotinate D-ribonucleotide -> Nicotinate D-ribonucleoside + phosphate  (cytosol)
   Genes: IGG_RS24060 or IGG_RS20390

10. nucleotide phosphatase, EC 2.4.2.1
   H+ + Nicotinate + alpha-D-Ribose 1-phosphate <-> Nicotinate D-ribonucleoside + phosphate  (cytosol)
   Genes: (IGG_RS10000 or IGG_RS23990 or IGG_RS07000) or (WP_000110707.1 or WP_001078446.1)

11. Nicotinamide-D-Ribonucleotide Amidohydrolase, EC 3.5.1.42
   H2O + NMN <-> Ammonium + Nicotinate D-ribonucleotide  (cytosol)
   Genes: IGG_RS18525 or WP_000346265.1 or WP_000768752.1 or IGG_RS16035 or IGG_RS20030 or WP_000844658.1

12. L-aspartate oxidase, EC 1.4.3.16
   L-aspartate + O2 -> Hydrogen peroxide + H+ + Iminoaspartate  (cytosol)
   Genes: 1053208.3.5497.peg

13. NAD Kinase, EC 2.7.1.23
   ATP + NAD+ -> ADP + H+ + NADP+  (cytosol)
   Genes: IGG_RS05680

14. NAD kinase (dTTP), EC 2.7.1.23
   dTTP + NAD+ -> dTDP + H+ + NADP+  (cytosol)
   Genes: IGG_RS05680

15. nicotinamide-nucleotide adenylyltransferase, EC 2.7.7.1, 2.7.7.18
   ATP + H+ + NMN -> NAD+ + Diphosphate  (cytosol)
   Genes: IGG_RS24925 or IGG_RS25255

16. NMN phosphatase, EC 3.1.3.2
   ADP + H+ + NMN -> ATP + N-Ribosylnicotinamide  (cytosol)
   Genes: IGG_RS22510

17. Purine-Nucleoside Phosphorylase, EC 2.4.2.-, 2.4.2.1
   phosphate + N-Ribosylnicotinamide <-> H+ + Nicotinamide + alpha-D-Ribose 1-phosphate  (cytosol)
   Genes: (IGG_RS10000 or IGG_RS23990 or IGG_RS07000) or IGG_RS23990 or (WP_001078446.1 or WP_000110707.1)

18. nicotinamidase, EC 3.5.1.19
   H2O + Nicotinamide -> Nicotinate + Ammonium  (cytosol)
   Genes: IGG_RS11470

Subsystem: NAD metabolism